HOT1A3_Majority_nogap_model_SEED_model (wosnat/HOT1A3-model): Nitrogen metabolism
Organism: an organism or community that the file does not name
4 reactions and 4 genes.
The model file names no subsystems; reactions are grouped by the subsystem or pathway that their identifiers have in BiGG, VMH, KEGG or MetaCyc, so a group may be only a fragment of its pathway.

1. ammonium-hydroxide:NADP+ oxidoreductase, EC 1.6.6.-, 1.7.1.15, 1.7.1.4
   3 NADH + 5 H+ + Nitrite => 2 H2O + 3 NAD + NH3  (cytosol_0)
   Genes: ACZ81_RS03110 or ACZ81_RS03115

2. carbonate hydro lyase carbon dioxide forming, EC 4.2.1.1
   H+ + H2CO3 <=> H2O + CO2  (cytosol_0)
   Genes: ACZ81_RS05345

3. Cyanate C-N-lyase, EC 4.2.1.104
   H+ + H2CO3 + Cyanate <=> CO2 + Carbamate  (cytosol_0)
   Genes: ACZ81_RS07385

4. carbamate hydro-lyase, EC 3.5.1.110, 4.2.1.104
   2 H+ + Carbamate => CO2 + NH3  (cytosol_0)
   Genes: unknown gene